A KEGG organism pathway
Organism: Mycobacterium kiyosense (Prokaryotes > Bacteria > Actinomycetota > Mycobacterium)
Derived from the reference map by orthology, which does not show that the pathway is active here.
Only part of this genome's gene assignments is listed here.

Reaction sequence 1
(1) Pyruvate => (S)-2-Acetolactate. (S)-2-Acetolactate + CO2 <=> 2 Pyruvate (R00226, EC 2.2.1.6). Catalysed by acetolactate synthase I/II/III large subunit: IWGMT90018_05080, ilvB (IWGMT90018_18480), ilvB-1 (IWGMT90018_34500), ilvX (IWGMT90018_56660); acetolactate synthase I/III small subunit: ilvH (IWGMT90018_18490).
(2) (S)-2-Acetolactate <=> 3-Hydroxy-3-methyl-2-oxobutanoic acid (R05071, EC 1.1.1.86). Catalysed by ketol-acid reductoisomerase: ilvC (IWGMT90018_18500).
(3) 3-Hydroxy-3-methyl-2-oxobutanoic acid => (R)-2,3-Dihydroxy-3-methylbutanoate. (R)-2,3-Dihydroxy-3-methylbutanoate + NADP+ <=> 3-Hydroxy-3-methyl-2-oxobutanoic acid + NADPH + H+ (R04440, EC 1.1.1.86). Catalysed by ketol-acid reductoisomerase: ilvC.
Alternative to steps 2-3: (S)-2-Acetolactate => (R)-2,3-Dihydroxy-3-methylbutanoate. (R)-2,3-Dihydroxy-3-methylbutanoate + NADP+ <=> (S)-2-Acetolactate + NADPH + H+ (R04439, EC 1.1.1.86). Catalysed by ketol-acid reductoisomerase: ilvC.
(4) (R)-2,3-Dihydroxy-3-methylbutanoate => 3-Methyl-2-oxobutanoic acid. (R)-2,3-Dihydroxy-3-methylbutanoate <=> 3-Methyl-2-oxobutanoic acid + H2O (R04441, EC 4.2.1.9). Catalysed by dihydroxy-acid dehydratase: ilvD (IWGMT90018_04420).
(5) 3-Methyl-2-oxobutanoic acid <=> L-Valine. L-Valine + 2-Oxoglutarate <=> 3-Methyl-2-oxobutanoic acid + L-Glutamate (R01214, EC 2.6.1.42). Catalysed by branched-chain amino acid aminotransferase: ilvE (IWGMT90018_24750).
(6) New starting compound: 2-Oxobutanoate => (S)-2-Aceto-2-hydroxybutanoate. Pyruvate + 2-Oxobutanoate <=> (S)-2-Aceto-2-hydroxybutanoate + CO2 (R08648, EC 2.2.1.6). Catalysed by acetolactate synthase I/II/III large subunit: IWGMT90018_05080, ilvB, ilvB-1, ilvX; acetolactate synthase I/III small subunit: ilvH.
(7) (S)-2-Aceto-2-hydroxybutanoate <=> (R)-3-Hydroxy-3-methyl-2-oxopentanoate (R05069, EC 1.1.1.86). Catalysed by ketol-acid reductoisomerase: ilvC.
(8) (R)-3-Hydroxy-3-methyl-2-oxopentanoate => (R)-2,3-Dihydroxy-3-methylpentanoate. (R)-2,3-Dihydroxy-3-methylpentanoate + NADP+ <=> (R)-3-Hydroxy-3-methyl-2-oxopentanoate + NADPH + H+ (R05068, EC 1.1.1.86). Catalysed by ketol-acid reductoisomerase: ilvC.
(9) (R)-2,3-Dihydroxy-3-methylpentanoate => (S)-3-Methyl-2-oxopentanoic acid. (R)-2,3-Dihydroxy-3-methylpentanoate <=> (S)-3-Methyl-2-oxopentanoic acid + H2O (R05070, EC 4.2.1.9). Catalysed by dihydroxy-acid dehydratase: ilvD.
(10) (S)-3-Methyl-2-oxopentanoic acid <=> L-Isoleucine. L-Isoleucine + 2-Oxoglutarate <=> (S)-3-Methyl-2-oxopentanoic acid + L-Glutamate (R02199, EC 2.6.1.42). Catalysed by branched-chain amino acid aminotransferase: ilvE.

Reaction sequence 2
(1) L-Aspartate => 4-Phospho-L-aspartate. ATP + L-Aspartate <=> ADP + 4-Phospho-L-aspartate (R00480, EC 2.7.2.4). Catalysed by aspartate kinase: ask (IWGMT90018_59510).
(2) 4-Phospho-L-aspartate => L-Aspartate 4-semialdehyde. L-Aspartate 4-semialdehyde + Orthophosphate + NADP+ <=> 4-Phospho-L-aspartate + NADPH + H+ (R02291, EC 1.2.1.11). Catalysed by aspartate-semialdehyde dehydrogenase: asd (IWGMT90018_59500).
(3) L-Aspartate 4-semialdehyde => (2S,4S)-4-Hydroxy-2,3,4,5-tetrahydrodipicolinate. L-Aspartate 4-semialdehyde + Pyruvate <=> (2S,4S)-4-Hydroxy-2,3,4,5-tetrahydrodipicolinate + H2O (R10147, EC 4.3.3.7). Catalysed by 4-hydroxy-tetrahydrodipicolinate synthase: dapA2 (IWGMT90018_16580), dapA (IWGMT90018_38660), IWGMT90018_42060.
(4) (2S,4S)-4-Hydroxy-2,3,4,5-tetrahydrodipicolinate => 2,3,4,5-Tetrahydrodipicolinate. 2,3,4,5-Tetrahydrodipicolinate + NAD+ + H2O <=> (2S,4S)-4-Hydroxy-2,3,4,5-tetrahydrodipicolinate + NADH + H+ (R04198, EC 1.17.1.8). Catalysed by 4-hydroxy-tetrahydrodipicolinate reductase: IWGMT90018_16270, dapB_3 (IWGMT90018_38980). Alternatively: 2,3,4,5-Tetrahydrodipicolinate + NADP+ + H2O <=> (2S,4S)-4-Hydroxy-2,3,4,5-tetrahydrodipicolinate + NADPH + H+ (R04199, EC 1.17.1.8). Catalysed by 4-hydroxy-tetrahydrodipicolinate reductase: IWGMT90018_16270, dapB_3.
(5) 2,3,4,5-Tetrahydrodipicolinate => N-Succinyl-2-L-amino-6-oxoheptanedioate. Succinyl-CoA + 2,3,4,5-Tetrahydrodipicolinate + H2O <=> CoA + N-Succinyl-2-L-amino-6-oxoheptanedioate (R04365, EC 2.3.1.117). Catalysed by 2,3,4,5-tetrahydropyridine-2,6-dicarboxylate N-succinyltransferase: dapD (IWGMT90018_48560).
(6) N-Succinyl-2-L-amino-6-oxoheptanedioate => N-Succinyl-LL-2,6-diaminoheptanedioate. N-Succinyl-LL-2,6-diaminoheptanedioate + 2-Oxoglutarate <=> N-Succinyl-2-L-amino-6-oxoheptanedioate + L-Glutamate (R04475, EC 2.6.1.17). Catalysed by acetylornithine/N-succinyldiaminopimelate aminotransferase: IWGMT90018_32390; N-succinyldiaminopimelate aminotransferase: dapC (IWGMT90018_53650).
(7) N-Succinyl-LL-2,6-diaminoheptanedioate => LL-2,6-Diaminoheptanedioate. N-Succinyl-LL-2,6-diaminoheptanedioate + H2O <=> Succinate + LL-2,6-Diaminoheptanedioate (R02734, EC 3.5.1.18). Catalysed by succinyl-diaminopimelate desuccinylase: dapE (IWGMT90018_48550).
(8) LL-2,6-Diaminoheptanedioate <=> meso-2,6-Diaminoheptanedioate (R02735, EC 5.1.1.7). Catalysed by diaminopimelate epimerase: dapF (IWGMT90018_38430).
(9) meso-2,6-Diaminoheptanedioate => L-Lysine. meso-2,6-Diaminoheptanedioate <=> L-Lysine + CO2 (R00451, EC 4.1.1.20). Catalysed by diaminopimelate decarboxylase: lysA (IWGMT90018_42840), IWGMT90018_51350.

Reaction sequence 3 (genes listed for only part of it)
(1) L-Aspartate => 4-Phospho-L-aspartate. Reaction R00480 (ask), as in step 1 of reaction sequence 2.
(2) 4-Phospho-L-aspartate => L-Aspartate 4-semialdehyde. Reaction R02291 (asd), as in step 2 of reaction sequence 2.
(3) L-Aspartate 4-semialdehyde => L-Homoserine. L-Homoserine + NAD+ <=> L-Aspartate 4-semialdehyde + NADH + H+ (R01773, EC 1.1.1.3). Catalysed by homoserine dehydrogenase: hom (IWGMT90018_42830). Alternatively: L-Homoserine + NADP+ <=> L-Aspartate 4-semialdehyde + NADPH + H+ (R01775, EC 1.1.1.3). Catalysed by homoserine dehydrogenase: hom.
(4) L-Homoserine => O-Succinyl-L-homoserine. Succinyl-CoA + L-Homoserine <=> CoA + O-Succinyl-L-homoserine (R01777, EC 2.3.1.46). Catalysed by homoserine O-acetyltransferase/O-succinyltransferase: metX (IWGMT90018_12130).
(5) O-Succinyl-L-homoserine => L-Cystathionine. O-Succinyl-L-homoserine + L-Cysteine <=> L-Cystathionine + Succinate (R03260, EC 2.5.1.48). Catalysed by cystathionine gamma-synthase: IWGMT90018_16690, metB (IWGMT90018_50560).
(6) From the product of step 3: L-Homoserine => O-Phospho-L-homoserine. ATP + L-Homoserine <=> ADP + O-Phospho-L-homoserine (R01771, EC 2.7.1.39). Catalysed by homoserine kinase: thrB (IWGMT90018_42810).
(7) O-Phospho-L-homoserine => L-Cystathionine. Reaction R13363.
(8) L-Cystathionine => L-Homocysteine. L-Cystathionine + H2O <=> L-Homocysteine + Ammonia + Pyruvate (R01286, EC 4.4.1.13). Catalysed by cysteine-S-conjugate beta-lyase: IWGMT90018_23240.
(9) L-Homocysteine => L-Methionine. 5-Methyltetrahydrofolate + L-Homocysteine <=> Tetrahydrofolate + L-Methionine (R00946, EC 2.1.1.13). Catalysed by 5-methyltetrahydrofolate--homocysteine methyltransferase: IWGMT90018_26790. Alternatively: 5-Methyltetrahydropteroyltri-L-glutamate + L-Homocysteine <=> Tetrahydropteroyltri-L-glutamate + L-Methionine (R04405, EC 2.1.1.14). Catalysed by 5-methyltetrahydropteroyltriglutamate--homocysteine methyltransferase: metE (IWGMT90018_49550).

Reaction sequence 4
(1) 5-Phospho-alpha-D-ribose 1-diphosphate => 1-(5-Phospho-D-ribosyl)-ATP. 1-(5-Phospho-D-ribosyl)-ATP + Diphosphate <=> ATP + 5-Phospho-alpha-D-ribose 1-diphosphate (R01071, EC 2.4.2.17). Catalysed by ATP phosphoribosyltransferase: hisG (IWGMT90018_26820).
(2) 1-(5-Phospho-D-ribosyl)-ATP => Phosphoribosyl-AMP. 1-(5-Phospho-D-ribosyl)-ATP + H2O <=> Phosphoribosyl-AMP + Diphosphate (R04035, EC 3.6.1.31). Catalysed by phosphoribosyl-ATP pyrophosphohydrolase: hisE (IWGMT90018_26810).
(3) Phosphoribosyl-AMP => 5-(5-Phospho-D-ribosylaminoformimino)-1-(5-phosphoribosyl)-imidazole-4-carboxamide. Phosphoribosyl-AMP + H2O <=> 5-(5-Phospho-D-ribosylaminoformimino)-1-(5-phosphoribosyl)-imidazole-4-carboxamide (R04037, EC 3.5.4.19). Catalysed by phosphoribosyl-AMP cyclohydrolase: hisI (IWGMT90018_33450).
(4) 5-(5-Phospho-D-ribosylaminoformimino)-1-(5-phosphoribosyl)-imidazole-4-carboxamide <=> N-(5'-Phospho-D-1'-ribulosylformimino)-5-amino-1-(5''-phospho-D-ribosyl)-4-imidazolecarboxamide (R04640, EC 5.3.1.16). Catalysed by phosphoribosyl isomerase A: priA_1 (IWGMT90018_33480).
(5) N-(5'-Phospho-D-1'-ribulosylformimino)-5-amino-1-(5''-phospho-D-ribosyl)-4-imidazolecarboxamide => D-erythro-1-(Imidazol-4-yl)glycerol 3-phosphate. N-(5'-Phospho-D-1'-ribulosylformimino)-5-amino-1-(5''-phospho-D-ribosyl)-4-imidazolecarboxamide + L-Glutamine <=> D-erythro-1-(Imidazol-4-yl)glycerol 3-phosphate + 1-(5'-Phosphoribosyl)-5-amino-4-imidazolecarboxamide + L-Glutamate (R04558, EC 4.3.2.10). Catalysed by imidazole glycerol-phosphate synthase subunit HisF: hisF (IWGMT90018_33460); imidazole glycerol-phosphate synthase subunit HisH: hisH (IWGMT90018_33490).
(6) D-erythro-1-(Imidazol-4-yl)glycerol 3-phosphate => 3-(Imidazol-4-yl)-2-oxopropyl phosphate. D-erythro-1-(Imidazol-4-yl)glycerol 3-phosphate <=> 3-(Imidazol-4-yl)-2-oxopropyl phosphate + H2O (R03457, EC 4.2.1.19). Catalysed by imidazoleglycerol-phosphate dehydratase: hisB (IWGMT90018_33500).
(7) 3-(Imidazol-4-yl)-2-oxopropyl phosphate => L-Histidinol phosphate. L-Histidinol phosphate + 2-Oxoglutarate <=> 3-(Imidazol-4-yl)-2-oxopropyl phosphate + L-Glutamate (R03243, EC 2.6.1.9). Catalysed by histidinol-phosphate aminotransferase: pat_1 (IWGMT90018_06950), IWGMT90018_24470, hisC (IWGMT90018_33510), pat_2 (IWGMT90018_61010).
(8) L-Histidinol phosphate => L-Histidinol. L-Histidinol phosphate + H2O <=> L-Histidinol + Orthophosphate (R03013, EC 3.1.3.15). Catalysed by histidinol-phosphatase: IWGMT90018_15410.
(9) L-Histidinol => L-Histidinal. L-Histidinol + NAD+ <=> L-Histidinal + NADH + H+ (R03012, EC 1.1.1.23). Catalysed by histidinol dehydrogenase: hisD (IWGMT90018_33520).
(10) L-Histidinal => L-Histidine. L-Histidinal + H2O + NAD+ <=> L-Histidine + NADH + H+ (R01163, EC 1.1.1.23). Catalysed by histidinol dehydrogenase: hisD.

Reaction sequence 5
(1) Glycerone phosphate <=> D-Glyceraldehyde 3-phosphate. D-Glyceraldehyde 3-phosphate <=> Glycerone phosphate (R01015, EC 5.3.1.1). Catalysed by triosephosphate isomerase (TIM): tpiA (IWGMT90018_35390).
(2) D-Glyceraldehyde 3-phosphate <=> 3-Phospho-D-glyceroyl phosphate. D-Glyceraldehyde 3-phosphate + Orthophosphate + NAD+ <=> 3-Phospho-D-glyceroyl phosphate + NADH + H+ (R01061, EC 1.2.1.12). Catalysed by glyceraldehyde 3-phosphate dehydrogenase (phosphorylating): gapA (IWGMT90018_35410).
(3) 3-Phospho-D-glyceroyl phosphate <=> 3-Phospho-D-glycerate. ATP + 3-Phospho-D-glycerate <=> ADP + 3-Phospho-D-glyceroyl phosphate (R01512, EC 2.7.2.3). Catalysed by phosphoglycerate kinase: pgk (IWGMT90018_35400).
(4) 3-Phospho-D-glycerate <=> 2-Phospho-D-glycerate. 2-Phospho-D-glycerate <=> 3-Phospho-D-glycerate (R01518, EC 5.4.2.11). Catalysed by 2,3-bisphosphoglycerate-dependent phosphoglycerate mutase: gpmA (IWGMT90018_08170).
(5) 2-Phospho-D-glycerate <=> Phosphoenolpyruvate. 2-Phospho-D-glycerate <=> Phosphoenolpyruvate + H2O (R00658, EC 4.2.1.11). Catalysed by enolase 1/2/3: eno (IWGMT90018_51300).
(6) Phosphoenolpyruvate => Pyruvate. ATP + Pyruvate <=> ADP + Phosphoenolpyruvate (R00200, EC 2.7.1.40). Catalysed by pyruvate kinase: pyk (IWGMT90018_33320).

Reaction sequence 6
(1) L-Glutamate => N-Acetyl-L-glutamate. Acetyl-CoA + L-Glutamate <=> CoA + N-Acetyl-L-glutamate (R00259, EC 2.3.1.1). Catalysed by amino-acid N-acetyltransferase: IWGMT90018_38600; glutamate N-acetyltransferase / amino-acid N-acetyltransferase: argJ (IWGMT90018_32410); N-acetylglutamate synthase: IWGMT90018_07470.
(2) N-Acetyl-L-glutamate => N-Acetyl-L-glutamate 5-phosphate. ATP + N-Acetyl-L-glutamate <=> ADP + N-Acetyl-L-glutamate 5-phosphate (R02649, EC 2.7.2.8). Catalysed by acetylglutamate kinase: argB (IWGMT90018_32400).
(3) N-Acetyl-L-glutamate 5-phosphate => N-Acetyl-L-glutamate 5-semialdehyde. N-Acetyl-L-glutamate 5-semialdehyde + Orthophosphate + NADP+ <=> N-Acetyl-L-glutamate 5-phosphate + NADPH + H+ (R03443, EC 1.2.1.38). Catalysed by N-acetyl-gamma-glutamyl-phosphate reductase: argC (IWGMT90018_32420).
(4) N-Acetyl-L-glutamate 5-semialdehyde => N-Acetylornithine. N-Acetylornithine + 2-Oxoglutarate <=> N-Acetyl-L-glutamate 5-semialdehyde + L-Glutamate (R02283, EC 2.6.1.11). Catalysed by acetylornithine/N-succinyldiaminopimelate aminotransferase: IWGMT90018_32390.
(5) N-Acetylornithine => L-Ornithine. N-Acetylornithine + L-Glutamate <=> L-Ornithine + N-Acetyl-L-glutamate (R02282, EC 2.3.1.35). Catalysed by glutamate N-acetyltransferase / amino-acid N-acetyltransferase: argJ.

Reaction sequence 7
(1) D-Fructose 6-phosphate + D-Glyceraldehyde 3-phosphate <=> D-Erythrose 4-phosphate + D-Xylulose 5-phosphate (R01067, EC 2.2.1.1). Catalysed by transketolase: tkt (IWGMT90018_35250).
(2) D-Erythrose 4-phosphate + D-Fructose 6-phosphate <=> Sedoheptulose 7-phosphate + D-Glyceraldehyde 3-phosphate. Sedoheptulose 7-phosphate + D-Glyceraldehyde 3-phosphate <=> D-Erythrose 4-phosphate + D-Fructose 6-phosphate (R08575, EC 2.2.1.2). Catalysed by transaldolase: tal (IWGMT90018_35260).
(3) Sedoheptulose 7-phosphate + D-Glyceraldehyde 3-phosphate <=> D-Ribose 5-phosphate + D-Xylulose 5-phosphate (R01641, EC 2.2.1.1). Catalysed by transketolase: tkt.
(4) D-Xylulose 5-phosphate <=> D-Ribulose 5-phosphate. D-Ribulose 5-phosphate <=> D-Xylulose 5-phosphate (R01529, EC 5.1.3.1). Catalysed by ribulose-phosphate 3-epimerase: rpe (IWGMT90018_35640).
(5) D-Ribulose 5-phosphate <=> D-Ribose 5-phosphate. D-Ribose 5-phosphate <=> D-Ribulose 5-phosphate (R01056, EC 5.3.1.6). Catalysed by ribose 5-phosphate isomerase B: rpiB (IWGMT90018_20180).

Reaction sequence 8
(1) 3-Phospho-D-glycerate <=> 3-Phosphonooxypyruvate. 3-Phospho-D-glycerate + NAD+ <=> 3-Phosphonooxypyruvate + NADH + H+ (R01513, EC 1.1.1.95). Catalysed by D-3-phosphoglycerate dehydrogenase / 2-oxoglutarate reductase: serA (IWGMT90018_18570).
(2) 3-Phosphonooxypyruvate <=> O-Phospho-L-serine. O-Phospho-L-serine + 2-Oxoglutarate <=> 3-Phosphonooxypyruvate + L-Glutamate (R04173, EC 2.6.1.52). Catalysed by phosphoserine aminotransferase: serC (IWGMT90018_53340).
(3) O-Phospho-L-serine => L-Serine. O-Phospho-L-serine + H2O <=> L-Serine + Orthophosphate (R00582, EC 3.1.3.3). Catalysed by phosphoserine phosphatase: serB2 (IWGMT90018_17710).

Reaction sequence 9
(1) Oxaloacetate + Acetyl-CoA => Citrate. Citrate + CoA <=> Acetyl-CoA + H2O + Oxaloacetate (R00351, EC 2.3.3.1). Catalysed by citrate synthase: IWGMT90018_49620, gltA2 (IWGMT90018_53220), citA (IWGMT90018_53300).
(2) Citrate => Isocitrate. Citrate <=> cis-Aconitate + H2O (R01325, EC 4.2.1.3). Catalysed by aconitate hydratase: acn (IWGMT90018_34950). Then: Isocitrate <=> cis-Aconitate + H2O (R01900, EC 4.2.1.3). Catalysed by aconitate hydratase: acn. Alternatively: Citrate <=> Isocitrate (R01324, EC 4.2.1.3). Catalysed by aconitate hydratase: acn.
(3) Isocitrate => 2-Oxoglutarate. Isocitrate + NADP+ <=> Oxalosuccinate + NADPH + H+ (R01899, EC 1.1.1.42). Catalysed by isocitrate dehydrogenase: IWGMT90018_02330. Then: Oxalosuccinate <=> 2-Oxoglutarate + CO2 (R00268, EC 1.1.1.42). Catalysed by isocitrate dehydrogenase: IWGMT90018_02330. Alternatively: Isocitrate + NADP+ <=> 2-Oxoglutarate + CO2 + NADPH + H+ (R00267, EC 1.1.1.42). Catalysed by isocitrate dehydrogenase: IWGMT90018_02330.

Reaction sequence 10
(1) L-Glutamate => L-Glutamyl 5-phosphate. ATP + L-Glutamate <=> ADP + L-Glutamyl 5-phosphate (R00239, EC 2.7.2.11). Catalysed by glutamate 5-kinase: proB (IWGMT90018_20420).
(2) L-Glutamyl 5-phosphate => L-Glutamate 5-semialdehyde. L-Glutamate 5-semialdehyde + Orthophosphate + NADP+ <=> L-Glutamyl 5-phosphate + NADPH + H+ (R03313, EC 1.2.1.41). Catalysed by glutamate-5-semialdehyde dehydrogenase: proA (IWGMT90018_20510).
(3) L-Glutamate 5-semialdehyde => (S)-1-Pyrroline-5-carboxylate. L-Glutamate 5-semialdehyde <=> (S)-1-Pyrroline-5-carboxylate + H2O (R03314). Non-enzymatic.
(4) (S)-1-Pyrroline-5-carboxylate => L-Proline. L-Proline + NADP+ <=> (S)-1-Pyrroline-5-carboxylate + NADPH + H+ (R01251, EC 1.5.1.2). Catalysed by pyrroline-5-carboxylate reductase: proC (IWGMT90018_08300).

Reaction sequence 11
(1) Carbamoyl phosphate + L-Ornithine => L-Citrulline. Carbamoyl phosphate + L-Ornithine <=> Orthophosphate + L-Citrulline (R01398, EC 2.1.3.3). Catalysed by ornithine carbamoyltransferase: IWGMT90018_32370.
(2) L-Citrulline + L-Aspartate => N-(L-Arginino)succinate. ATP + L-Citrulline + L-Aspartate <=> AMP + Diphosphate + N-(L-Arginino)succinate (R01954, EC 6.3.4.5). Catalysed by argininosuccinate synthase: argG (IWGMT90018_32340).
(3) N-(L-Arginino)succinate => L-Arginine + Fumarate. N-(L-Arginino)succinate <=> Fumarate + L-Arginine (R01086, EC 4.3.2.1). Catalysed by argininosuccinate lyase: argH (IWGMT90018_32320).

Reaction sequence 12
(1) L-Serine => O-Acetyl-L-serine. L-Serine + Acetyl-CoA <=> O-Acetyl-L-serine + CoA (R00586, EC 2.3.1.30). Catalysed by serine O-acetyltransferase: cysE (IWGMT90018_21590), IWGMT90018_51540.
(2) O-Acetyl-L-serine + Hydrogen sulfide => L-Cysteine. O-Acetyl-L-serine + Hydrogen sulfide <=> L-Cysteine + Acetate (R00897, EC 2.5.1.47). Catalysed by cysteine synthase: cysK (IWGMT90018_21600), IWGMT90018_58890.

Reaction sequence 13 (genes listed for only part of it)
(1) Phosphoenolpyruvate + D-Erythrose 4-phosphate => 2-Dehydro-3-deoxy-D-arabino-heptonate 7-phosphate. Reaction R01826.
(2) 2-Dehydro-3-deoxy-D-arabino-heptonate 7-phosphate => 3-Dehydroquinate. 2-Dehydro-3-deoxy-D-arabino-heptonate 7-phosphate <=> 3-Dehydroquinate + Orthophosphate (R03083, EC 4.2.3.4). Catalysed by 3-dehydroquinate synthase: aroB (IWGMT90018_36260).
(3) 3-Dehydroquinate => 3-Dehydroshikimate. 3-Dehydroquinate <=> 3-Dehydroshikimate + H2O (R03084, EC 4.2.1.10). Catalysed by 3-dehydroquinate dehydratase II: aroQ (IWGMT90018_36250).
(4) 3-Dehydroshikimate => Shikimate. Reaction R02413.
(5) Shikimate => Shikimate 3-phosphate. ATP + Shikimate <=> ADP + Shikimate 3-phosphate (R02412, EC 2.7.1.71). Catalysed by shikimate kinase: aroK_2 (IWGMT90018_36270).
(6) Shikimate 3-phosphate => 5-O-(1-Carboxyvinyl)-3-phosphoshikimate. Phosphoenolpyruvate + Shikimate 3-phosphate <=> Orthophosphate + 5-O-(1-Carboxyvinyl)-3-phosphoshikimate (R03460, EC 2.5.1.19). Catalysed by 3-phosphoshikimate 1-carboxyvinyltransferase: aroA (IWGMT90018_13670).
(7) 5-O-(1-Carboxyvinyl)-3-phosphoshikimate => Chorismate. 5-O-(1-Carboxyvinyl)-3-phosphoshikimate <=> Chorismate + Orthophosphate (R01714, EC 4.2.3.5). Catalysed by chorismate synthase: aroC (IWGMT90018_36280).

Reaction sequence 14 (genes listed for only part of it)
(1) Chorismate => Anthranilate. Chorismate + Ammonia <=> Anthranilate + Pyruvate + H2O (R00985, EC 4.1.3.27). Catalysed by anthranilate synthase component I: trpE (IWGMT90018_33400). Alternatively: Chorismate + L-Glutamine <=> Anthranilate + Pyruvate + L-Glutamate (R00986, EC 4.1.3.27). Catalysed by anthranilate synthase component I: trpE.
(2) Anthranilate => N-(5-Phospho-D-ribosyl)anthranilate. Reaction R01073.
(3) N-(5-Phospho-D-ribosyl)anthranilate <=> 1-(2-Carboxyphenylamino)-1-deoxy-D-ribulose 5-phosphate (R03509, EC 5.3.1.24). Catalysed by phosphoribosyl isomerase A: priA_1.
(4) 1-(2-Carboxyphenylamino)-1-deoxy-D-ribulose 5-phosphate => Indoleglycerol phosphate. 1-(2-Carboxyphenylamino)-1-deoxy-D-ribulose 5-phosphate <=> Indoleglycerol phosphate + CO2 + H2O (R03508, EC 4.1.1.48). Catalysed by indole-3-glycerol phosphate synthase: trpC (IWGMT90018_33380).
(5) Indoleglycerol phosphate => L-Tryptophan. L-Serine + Indoleglycerol phosphate <=> L-Tryptophan + D-Glyceraldehyde 3-phosphate + H2O (R02722, EC 4.2.1.20). Catalysed by tryptophan synthase alpha chain: trpA (IWGMT90018_33360); tryptophan synthase beta chain: trpB (IWGMT90018_33370).

Reaction sequence 15
(1) Chorismate <=> Prephenate (R01715, EC 5.4.99.5). Catalysed by chorismate mutase: IWGMT90018_29450, IWGMT90018_52540.
(2) Prephenate => Phenylpyruvate. Prephenate <=> Phenylpyruvate + H2O + CO2 (R01373, EC 4.2.1.51). Catalysed by prephenate dehydratase: IWGMT90018_61850.
(3) Phenylpyruvate => L-Phenylalanine. L-Phenylalanine + 2-Oxoglutarate <=> Phenylpyruvate + L-Glutamate (R00694, EC 2.6.1.9). Catalysed by histidinol-phosphate aminotransferase: pat_1, IWGMT90018_24470, hisC, pat_2.

Reaction sequence 16
(1) Chorismate => Prephenate. Reaction R01715 (IWGMT90018_29450, IWGMT90018_52540), as in step 1 of reaction sequence 15.
(2) Prephenate => 3-(4-Hydroxyphenyl)pyruvate. Prephenate + NAD+ <=> 3-(4-Hydroxyphenyl)pyruvate + CO2 + NADH + H+ (R01728, EC 1.3.1.12). Catalysed by prephenate dehydrogenase: tyrA (IWGMT90018_60770).
(3) 3-(4-Hydroxyphenyl)pyruvate => L-Tyrosine. L-Tyrosine + 2-Oxoglutarate <=> 3-(4-Hydroxyphenyl)pyruvate + L-Glutamate (R00734, EC 2.6.1.9). Catalysed by histidinol-phosphate aminotransferase: pat_1, IWGMT90018_24470, hisC, pat_2.

Reaction sequence 17 (genes listed for only part of it)
(1) Pyruvate => (R)-2-Methylmalate. Reaction R07399.
(2) (R)-2-Methylmalate => 2-Methylmaleate. (R)-2-Methylmalate <=> 2-Methylmaleate + H2O (R03896, EC 4.2.1.35). Catalysed by 3-isopropylmalate/(R)-2-methylmalate dehydratase large subunit: leuC (IWGMT90018_18670); 3-isopropylmalate/(R)-2-methylmalate dehydratase small subunit: leuD (IWGMT90018_18680).
(3) 2-Methylmaleate => D-erythro-3-Methylmalate. 2-Methylmaleate + H2O <=> D-erythro-3-Methylmalate (R03898, EC 4.2.1.35). Catalysed by 3-isopropylmalate/(R)-2-methylmalate dehydratase large subunit: leuC; 3-isopropylmalate/(R)-2-methylmalate dehydratase small subunit: leuD.
(4) D-erythro-3-Methylmalate => 2-Oxobutanoate. 2-Oxobutanoate + CO2 + NADH + H+ <=> D-erythro-3-Methylmalate + NAD+ (R00994, EC 1.1.1.85). Catalysed by 3-isopropylmalate dehydrogenase: leuB (IWGMT90018_18580).

Reaction sequence 18 (genes listed for only part of it)
(1) D-Ribulose 5-phosphate + Formaldehyde <=> D-arabino-Hex-3-ulose 6-phosphate. Reaction R05338.
(2) D-arabino-Hex-3-ulose 6-phosphate <=> D-Fructose 6-phosphate. Reaction R05339.
(3) D-Fructose 6-phosphate <=> D-Fructose 1,6-bisphosphate. ATP + D-Fructose 6-phosphate <=> ADP + D-Fructose 1,6-bisphosphate (R00756, EC 2.7.1.11). Catalysed by 6-phosphofructokinase 2: pfkB (IWGMT90018_23020); ATP-dependent phosphofructokinase / diphosphate-dependent phosphofructokinase: pfkA (IWGMT90018_18370).
(4) D-Fructose 1,6-bisphosphate <=> D-Glyceraldehyde 3-phosphate. D-Fructose 1,6-bisphosphate <=> Glycerone phosphate + D-Glyceraldehyde 3-phosphate (R01068, EC 4.1.2.13). Catalysed by fructose-bisphosphate aldolase, class II: fba (IWGMT90018_06780).

Further reactions
L-Threonine => 2-Oxobutanoate. L-Threonine <=> 2-Oxobutanoate + Ammonia (R00996, EC 4.3.1.19). Catalysed by threonine dehydratase: IWGMT90018_33910.
L-Methionine => S-Adenosyl-L-methionine. Orthophosphate + Diphosphate + S-Adenosyl-L-methionine <=> ATP + L-Methionine + H2O (R00177, EC 2.5.1.6). Catalysed by S-adenosylmethionine synthetase: metK (IWGMT90018_35790).
O-Phospho-L-homoserine => L-Threonine. O-Phospho-L-homoserine + H2O <=> L-Threonine + Orthophosphate (R01466, EC 4.2.3.1). Catalysed by threonine synthase: thrC (IWGMT90018_42820).
L-Arogenate => L-Phenylalanine. L-Arogenate <=> L-Phenylalanine + H2O + CO2 (R00691, EC 4.2.1.51). Catalysed by prephenate dehydratase: IWGMT90018_61850.
L-Serine + L-Homocysteine => L-Cystathionine. L-Serine + L-Homocysteine <=> L-Cystathionine + H2O (R01290, EC 4.2.1.22). Catalysed by cystathionine beta-synthase: cbs (IWGMT90018_50580).
D-Ribose 5-phosphate => 5-Phospho-alpha-D-ribose 1-diphosphate. ATP + D-Ribose 5-phosphate <=> AMP + 5-Phospho-alpha-D-ribose 1-diphosphate (R01049, EC 2.7.6.1). Catalysed by ribose-phosphate pyrophosphokinase: prs (IWGMT90018_51380).
Pyruvate => Oxaloacetate. ATP + Pyruvate + HCO3- <=> ADP + Orthophosphate + Oxaloacetate (R00344, EC 6.4.1.1). Catalysed by pyruvate carboxylase: IWGMT90018_40490, pyc (IWGMT90018_49610).
3-Methyl-2-oxobutanoic acid => alpha-Isopropylmalate. alpha-Isopropylmalate + CoA <=> Acetyl-CoA + 3-Methyl-2-oxobutanoic acid + H2O (R01213, EC 2.3.3.13). Catalysed by 2-isopropylmalate synthase: leuA (IWGMT90018_59830).
alpha-Isopropylmalate => (2R,3S)-3-Isopropylmalate. (2R,3S)-3-Isopropylmalate <=> alpha-Isopropylmalate (R10170, EC 4.2.1.33). Catalysed by 3-isopropylmalate/(R)-2-methylmalate dehydratase large subunit: leuC; 3-isopropylmalate/(R)-2-methylmalate dehydratase small subunit: leuD.
(2R,3S)-3-Isopropylmalate => 4-Methyl-2-oxopentanoate. (2R,3S)-3-Isopropylmalate + NAD+ <=> 4-Methyl-2-oxopentanoate + CO2 + NADH + H+ (R10052, EC 1.1.1.85). Catalysed by 3-isopropylmalate dehydrogenase: leuB.
L-Aspartate => L-Asparagine. ATP + L-Aspartate + L-Glutamine + H2O <=> AMP + Diphosphate + L-Asparagine + L-Glutamate (R00578, EC 6.3.5.4). Catalysed by asparagine synthase (glutamine-hydrolysing): asnB_1 (IWGMT90018_24850), asnB_2 (IWGMT90018_31720).
L-Glutamate => L-Glutamine. ATP + L-Glutamate + Ammonia <=> ADP + Orthophosphate + L-Glutamine (R00253, EC 6.3.1.2). Catalysed by glutamine synthetase: glnA1_1 (IWGMT90018_16890), glnA2 (IWGMT90018_24560), glnA1_2 (IWGMT90018_24600), glnA3 (IWGMT90018_29660), IWGMT90018_31600, glnA4 (IWGMT90018_39730).
L-Glutamine => L-Glutamate. 2 L-Glutamate + NADP+ <=> L-Glutamine + 2-Oxoglutarate + NADPH + H+ (R00114, EC 1.4.1.13). Catalysed by glutamate synthase (NADPH) large chain: gltB (IWGMT90018_62050); glutamate synthase (NADPH) small chain: gltD (IWGMT90018_62040).
Glycine <=> L-Serine. 5,10-Methylenetetrahydrofolate + Glycine + H2O <=> Tetrahydrofolate + L-Serine (R00945, EC 2.1.2.1). Catalysed by glycine hydroxymethyltransferase: glyA (IWGMT90018_16660), glyA1 (IWGMT90018_50340).
L-Serine => Pyruvate. L-Serine <=> Pyruvate + Ammonia (R00220, EC 4.3.1.19). Catalysed by threonine dehydratase: IWGMT90018_33910.
2-Oxoglutarate <=> L-Glutamate. L-Alanine + 2-Oxoglutarate <=> Pyruvate + L-Glutamate (R00258, EC 2.6.1.2). Catalysed by alanine-synthesizing transaminase: aspC (IWGMT90018_06360).
(S)-1-Pyrroline-5-carboxylate => L-Proline. L-Proline + NAD+ <=> (S)-1-Pyrroline-5-carboxylate + NADH + H+ (R01248, EC 1.5.1.2). Catalysed by pyrroline-5-carboxylate reductase: proC.
O-Phospho-L-serine => L-Cysteine. O-Phospho-L-serine + Hydrogen sulfide <=> L-Cysteine + Orthophosphate (R07274, EC 2.5.1.47). Catalysed by cysteine synthase: cysK, IWGMT90018_58890.
L-Histidinol => L-Histidine. L-Histidinol + 2 NAD+ + H2O <=> L-Histidine + 2 NADH + 2 H+ (R01158, EC 1.1.1.23). Catalysed by histidinol dehydrogenase: hisD.
L-Leucine <=> 4-Methyl-2-oxopentanoate. L-Leucine + 2-Oxoglutarate <=> 4-Methyl-2-oxopentanoate + L-Glutamate (R01090, EC 2.6.1.42). Catalysed by branched-chain amino acid aminotransferase: ilvE.

The pathway described above: Biosynthesis of amino acids - Mycobacterium kiyosense
KEGG pathway mky01230
Class: Pathway map

Modules complete in this genome
Valine/isoleucine biosynthesis, pyruvate => valine / 2-oxobutanoate => isoleucine (M00019)
Serine biosynthesis, glycerate-3P => serine (M00020)
Cysteine biosynthesis, serine => cysteine (M00021)
Histidine biosynthesis, PRPP => histidine (M00026)
Ornithine biosynthesis, glutamate => ornithine (M00028)
Citrate cycle, first carbon oxidation, oxaloacetate => 2-oxoglutarate (M00010)
Glycolysis, core module involving three-carbon compounds (M00002)
PRPP biosynthesis, ribose-5P => PRPP (M00005)
Pentose phosphate pathway, non-oxidative phase, fructose-6P => ribose-5P (M00007)
Proline biosynthesis, glutamate => proline (M00015)
Lysine biosynthesis, succinyl-DAP pathway, aspartate => lysine (M00016)
Methionine biosynthesis, aspartate => homoserine => methionine (M00017)
Threonine biosynthesis, aspartate => homoserine => threonine (M00018)
Isoleucine biosynthesis, threonine => 2-oxobutanoate => isoleucine (M00570)
Leucine biosynthesis, 2-oxoisovalerate => 2-oxoisocaproate (M00432)
Arginine biosynthesis, ornithine => arginine (M00844)
